Cyanoamino acid metabolism - Psychrobacter sp. AntiMn-1
KEGG pathway psya00460
Organism: Psychrobacter sp. AntiMn-1 (Prokaryotes > Bacteria > other Gammaproteobacteria > Psychrobacter)
Genes are placed on KEGG's reference pathway by orthology. The organism may not use every step.
Class: Metabolism > Metabolism of other amino acids

[Reactions]
  L-Asparagine => L-Aspartate. L-Asparagine + H2O <=> L-Aspartate + Ammonia (R00485, EC 3.5.1.1). Catalysed by L-asparaginase: AOT82_64.
  3-Cyano-L-alanine => gamma-Glutamyl-beta-cyanoalanine. 3-Cyano-L-alanine + L-Glutamate <=> gamma-Glutamyl-beta-cyanoalanine + H2O (R03970, EC 2.3.2.2). Catalysed by gamma-glutamyltranspeptidase / glutathione hydrolase: AOT82_309.
  3-Aminopropiononitrile => gamma-Glutamyl-beta-aminopropiononitrile. 3-Aminopropiononitrile + L-Glutamate <=> gamma-Glutamyl-beta-aminopropiononitrile + H2O (R03971, EC 2.3.2.2). Catalysed by gamma-glutamyltranspeptidase / glutathione hydrolase: AOT82_309.
  Glycine <=> L-Serine. 5,10-Methylenetetrahydrofolate + Glycine + H2O <=> Tetrahydrofolate + L-Serine (R00945, EC 2.1.2.1). Catalysed by glycine hydroxymethyltransferase: AOT82_1441.
